Reactions with no subsystem in Lactobacillus gallinarum (part 2 of 2)
Subsystem of Lactobacillus gallinarum strain HFD4 (Tjmoutinho/Lactobacillus), a genome-scale metabolic model of Lactobacillus gallinarum. It holds 257 reactions and 191 genes.

129. 6-methyl-3-oxo-octanoyl-ACP:NADP+ oxidoreductase, EC 1.1.1.0
   NADPH + H+ + 6-methyl-3-oxo-octanoyl-ACP => NADP + 6-methyl-3-hydroxy-octanoyl-ACP  (cytosol)

130. 6-methyl-3-hydroxy-octanoyl-ACP hydro-lyase, EC 4.2.1.0
   6-methyl-3-hydroxy-octanoyl-ACP => H2O + 6-methyl-trans-oct-2-enoyl-ACP  (cytosol)

131. 6-methyl-trans-oct-2-enoyl-ACP:NAD+ oxidoreductase (A-specific), EC 1.3.1.0
   NADH + H+ + 6-methyl-trans-oct-2-enoyl-ACP => NAD + 6-methyl-octanoyl-ACP  (cytosol)
   Genes: 52242_._4_._peg_._1042 or 52242_._4_._peg_._1759 or 52242_._4_._peg_._1760

132. 6-methyl-octanoyl-ACP:malonyl-[acyl-carrier-protein] C-acyltransferase (decarboxylating), EC 2.3.1.0
   Malonyl-acyl-carrierprotein- + 6-methyl-octanoyl-ACP => CO2 + ACP + 8-methyl-3-oxo-decanoyl-ACP  (cytosol)
   Genes: 52242_._4_._peg_._1032 and 52242_._4_._peg_._1036

133. 8-methyl-3-oxo-decanoyl-ACP:NADP+ oxidoreductase, EC 1.1.1.0
   NADPH + H+ + 8-methyl-3-oxo-decanoyl-ACP => NADP + 8-methyl-3-hydroxy-decanoyl-ACP  (cytosol)

134. 8-methyl-3-hydroxy-decanoyl-ACP hydro-lyase, EC 4.2.1.0
   8-methyl-3-hydroxy-decanoyl-ACP => H2O + 8-methyl-trans-dec-2-enoyl-ACP  (cytosol)

135. 8-methyl-trans-dec-2-enoyl-ACP:NAD+ oxidoreductase (A-specific), EC 1.3.1.0
   NADH + H+ + 8-methyl-trans-dec-2-enoyl-ACP => NAD + 8-methyl-decanoyl-ACP  (cytosol)
   Genes: 52242_._4_._peg_._1042 or 52242_._4_._peg_._1759 or 52242_._4_._peg_._1760

136. 8-methyl-decanoyl-ACP:malonyl-[acyl-carrier-protein] C-acyltransferase (decarboxylating), EC 2.3.1.0
   Malonyl-acyl-carrierprotein- + 8-methyl-decanoyl-ACP => CO2 + ACP + 10-methyl-3-oxo-dodecanoyl-ACP  (cytosol)
   Genes: 52242_._4_._peg_._1032 and 52242_._4_._peg_._1036

137. 10-methyl-3-oxo-dodecanoyl-ACP:NADP+ oxidoreductase, EC 1.1.1.0
   NADPH + H+ + 10-methyl-3-oxo-dodecanoyl-ACP => NADP + 10-methyl-3-hydroxy-dodecanoyl-ACP  (cytosol)

138. 10-methyl-3-hydroxy-dodecanoyl-ACP hydro-lyase, EC 4.2.1.0
   10-methyl-3-hydroxy-dodecanoyl-ACP => H2O + 10-methyl-trans-dodec-2-enoyl-ACP  (cytosol)

139. 10-methyl-trans-dodec-2-enoyl-ACP:NAD+ oxidoreductase (A-specific), EC 1.3.1.0
   NADH + H+ + 10-methyl-trans-dodec-2-enoyl-ACP => NAD + 10-methyl-dodecanoyl-ACP  (cytosol)
   Genes: 52242_._4_._peg_._1042 or 52242_._4_._peg_._1759 or 52242_._4_._peg_._1760

140. 10-methyl-dodecanoyl-ACP:malonyl-[acyl-carrier-protein] C-acyltransferase (decarboxylating), EC 2.3.1.0
   Malonyl-acyl-carrierprotein- + 10-methyl-dodecanoyl-ACP => CO2 + ACP + 12-methyl-3-oxo-tetra-decanoyl-ACP  (cytosol)
   Genes: 52242_._4_._peg_._1032 and 52242_._4_._peg_._1036

141. 12-methyl-3-oxo-tetra-decanoyl-ACP:NADP+ oxidoreductase, EC 1.1.1.0
   NADPH + H+ + 12-methyl-3-oxo-tetra-decanoyl-ACP => NADP + 12-methyl-3-hydroxy-tetra-decanoyl-ACP  (cytosol)

142. 12-methyl-3-hydroxy-tetra-decanoyl-ACP hydro-lyase, EC 4.2.1.0
   12-methyl-3-hydroxy-tetra-decanoyl-ACP => H2O + 12-methyl-trans-tetra-dec-2-enoyl-ACP  (cytosol)

143. 12-methyl-trans-tetra-dec-2-enoyl-ACP:NAD+ oxidoreductase (A-specific), EC 1.3.1.0
   NADH + H+ + 12-methyl-trans-tetra-dec-2-enoyl-ACP => NAD + 12-methyl-tetra-decanoyl-ACP  (cytosol)
   Genes: 52242_._4_._peg_._1042 or 52242_._4_._peg_._1759 or 52242_._4_._peg_._1760

144. 12-methyl-tetra-decanoyl-ACP:malonyl-[acyl-carrier-protein] C-acyltransferase (decarboxylating), EC 2.3.1.0
   Malonyl-acyl-carrierprotein- + 12-methyl-tetra-decanoyl-ACP => CO2 + ACP + 14-methyl-3-oxo-hexa-decanoyl-ACP  (cytosol)
   Genes: 52242_._4_._peg_._1032 and 52242_._4_._peg_._1036

145. 14-methyl-3-oxo-hexa-decanoyl-ACP:NADP+ oxidoreductase, EC 1.1.1.0
   NADPH + H+ + 14-methyl-3-oxo-hexa-decanoyl-ACP => NADP + 14-methyl-3-hydroxy-hexa-decanoyl-ACP  (cytosol)

146. 14-methyl-3-hydroxy-hexa-decanoyl-ACP hydro-lyase, EC 4.2.1.0
   14-methyl-3-hydroxy-hexa-decanoyl-ACP => H2O + 14-methyl-trans-hexa-dec-2-enoyl-ACP  (cytosol)

147. 14-methyl-trans-hexa-dec-2-enoyl-ACP:NAD+ oxidoreductase (A-specific), EC 1.3.1.0
   NADH + H+ + 14-methyl-trans-hexa-dec-2-enoyl-ACP => NAD + 14-methyl-hexa-decanoyl-ACP  (cytosol)
   Genes: 52242_._4_._peg_._1042 or 52242_._4_._peg_._1759 or 52242_._4_._peg_._1760

148. DNA replication
   => DNA replication  (cytosol)
   Genes: (52242_._4_._peg_._1075 or 52242_._4_._peg_._1721) and 52242_._4_._peg_._1188 and 52242_._4_._peg_._1596 and 52242_._4_._peg_._1727 and 52242_._4_._peg_._1728 and 52242_._4_._peg_._1736 and 52242_._4_._peg_._1747 and 52242_._4_._peg_._2017 and 52242_._4_._peg_._2018 and 52242_._4_._peg_._204 and 52242_._4_._peg_._210 and 52242_._4_._peg_._2285 and 52242_._4_._peg_._2309 and 52242_._4_._peg_._2580 and 52242_._4_._peg_._673 and 52242_._4_._peg_._675 and 52242_._4_._peg_._676 and 52242_._4_._peg_._679 and 52242_._4_._peg_._680

149. ATP:D-ribose-5-phosphate 1-phosphotransferase, EC 2.7.1.18
   ATP + H+ + ribose-5-phosphate <=> ADP + Ribose 1,5-bisphosphate  (cytosol)
   Genes: 52242_._4_._peg_._1469

150. isohexadecanoyl-phosphatidate cytidylyltransferase, EC 2.7.7.41
   CTP + 1,2-diisohexadecanoyl-sn-glycerol 3-phosphate <=> PPi + H+ + CDP-1,2-diisohexadecanoylglycerol  (cytosol)
   Genes: 52242_._4_._peg_._2256

151. rxn03463, EC 2.4.99.8
   CMP-N-acetylneuraminate + GT1a <=> CMP + H+ + GQ1  (cytosol)
   Genes: 52242_._4_._peg_._2319

152. Lactose galactohydrolase, EC 3.2.1.108, 3.2.1.23
   H2O + LACT <=> D-Glucose + Galactose  (cytosol)
   Genes: 52242_._4_._peg_._2514 or (52242_._4_._peg_._2506 or 52242_._4_._peg_._2507) or 52242_._4_._peg_._2515 or (52242_._4_._peg_._2506 or 52242_._4_._peg_._2507)

153. D-glucose aldose-ketose-isomerase, EC 5.3.1.5
   D-Glucose <=> D-Fructose  (cytosol)
   Genes: 52242_._4_._peg_._1450

154. Gal-beta1->3GalNAc-beta1->4Gal-beta1->4Glc-beta1->1'Cer galactohydrolase, EC 3.2.1.23
   H2O + GA1 <=> Galactose + GA2  (cytosol)
   Genes: 52242_._4_._peg_._2506 or 52242_._4_._peg_._2507

155. ATP:nucleoside-phosphate phosphotransferase, EC 2.7.4.4
   ATP + Nucleoside phosphate <=> ADP + NDP  (cytosol)
   Genes: 52242_._4_._peg_._2311

156. L-Serine hydro-lyase (adding homocysteine), EC 4.2.1.22
   L-Serine + Homocysteine <=> H2O + Cystathionine  (cytosol)
   Genes: 52242_._4_._peg_._1019 or 52242_._4_._peg_._1019

157. CDP-diacylglycerol synthetase (n-C14:1), EC 2.7.7.41
   CTP + 1,2-ditetradec-7-enoyl-sn-glycerol 3-phosphate <=> PPi + H+ + CDP-1,2-ditetradec-7-enoylglycerol  (cytosol)
   Genes: 52242_._4_._peg_._2256

158. O3-acetyl-L-serine:thiosulfate 2-amino-2-carboxyethyltransferase (reducing, L-cysteine-forming), EC 2.5.1.47, 2.5.1.49
   H2S2O3 + O-Acetyl-L-serine + trdrd => Acetate + H+ + Sulfite + L-Cysteine + trdox  (cytosol)
   Genes: 52242_._4_._peg_._2229

159. citrate oxaloacetate-lyase (forming acetate from the pro-S carboxymethyl group of citrate), EC 4.1.3.6
   Citrate <=> Acetate + Oxaloacetate  (cytosol)
   Genes: 52242_._4_._peg_._1670 or 52242_._4_._peg_._1671 or 52242_._4_._peg_._1669

160. rxn03185, EC 2.4.99.8
   CMP-N-acetylneuraminate + GD1a <=> CMP + H+ + GT1b  (cytosol)
   Genes: 52242_._4_._peg_._2319

161. rxn02687, EC 1.1.1.379, 1.2.1.-
   NAD + (R)-Mandelate <=> NADH + H+ + Benzoylformate  (cytosol)
   Genes: 52242_._4_._peg_._1616

162. ATP:sedoheptulose 1-phosphotransferase, EC 2.7.1.3
   ATP + Volemulose <=> ADP + Sedoheptulose 1-phosphate  (cytosol)
   Genes: 52242_._4_._peg_._985

163. reduced-riboflavin:NAD+ oxidoreductase, EC 1.5.1.30, 1.5.1.41
   NADH + 2 H+ + Riboflavin <=> NAD + Reduced riboflavin  (cytosol)
   Genes: 52242_._4_._peg_._2322 or 52242_._4_._peg_._2324

164. NAD kinase (dTTP), EC 2.7.1.23
   NAD + TTP <=> NADP + H+ + dTDP  (cytosol)
   Genes: 52242_._4_._peg_._1338

165. methionyl aminopeptidase
   H2O + gly-pro-L => Glycine + L-Proline  (cytosol)
   Genes: 52242_._4_._peg_._1309 or 52242_._4_._peg_._2328

166. isotetradecanoyl-phosphatidate cytidylyltransferase, EC 2.7.7.41
   CTP + 1,2-diisotetradecanoyl-sn-glycerol 3-phosphate <=> PPi + H+ + CDP-1,2-diisotetradecanoylglycerol  (cytosol)
   Genes: 52242_._4_._peg_._2256

167. lactate oxidation, EC 1.1.2.3
   L-Lactate + Ubiquinone-8 => Pyruvate + Ubiquinol-8  (cytosol)
   Genes: 52242_._4_._peg_._1657 or 52242_._4_._peg_._2544 or 52242_._4_._peg_._323

168. Biuret amidohydrolase, EC 3.5.1.84
   H2O + H+ + Biuret <=> CO2 + NH3 + Urea  (cytosol)
   Genes: 52242_._4_._peg_._1587 or 52242_._4_._peg_._582

169. 14-methyl-trans-pentadec-2-enoyl-ACP:NAD+ oxidoreductase (A-specific), EC 1.3.1.0
   NADH + H+ + 14-methyl-trans-pentadec-2-enoyl-ACP => NAD + 14-methyl-pentadecanoyl-ACP  (cytosol)
   Genes: 52242_._4_._peg_._1042 or 52242_._4_._peg_._1759 or 52242_._4_._peg_._1760

170. Undecaprenyl-diphospho-N-acetylmuramoyl-(N-acetylglucosamine)-, EC 6.3.1.2
   ATP + NH3 + Undecaprenyl-diphospho-N-acetylmuramoyl-(N-acetylglucosamine)-L-alanyl-D-glutamyl-L-lysyl-D-alanyl-D-alanine => ADP + Phosphate + H+ + Undecaprenyl-diphospho-N-acetylmuramoyl-(N-acetylglucosamine)-L-alanyl-D-glutaminyl-L-lysyl-D-alanyl-D-alanine  (cytosol)
   Genes: 52242_._4_._peg_._2528

171. 10-methyl-trans-undec-2-enoyl-ACP:NAD+ oxidoreductase (A-specific), EC 1.3.1.0
   NADH + H+ + 10-methyl-trans-undec-2-enoyl-ACP => NAD + 10-methyl-undecanoyl-ACP  (cytosol)
   Genes: 52242_._4_._peg_._1042 or 52242_._4_._peg_._1759 or 52242_._4_._peg_._1760

172. 10-methyl-undecanoyl-ACP:malonyl-[acyl-carrier-protein] C-acyltransferase (decarboxylating), EC 2.3.1.0
   Malonyl-acyl-carrierprotein- + 10-methyl-undecanoyl-ACP => CO2 + ACP + 12-methyl-3-oxo-tridecanoyl-ACP  (cytosol)
   Genes: 52242_._4_._peg_._1032 and 52242_._4_._peg_._1036

173. 6-methyl-trans-hept-2-enoyl-ACP:NAD+ oxidoreductase (A-specific), EC 1.3.1.0
   NADH + H+ + 6-methyl-trans-hept-2-enoyl-ACP => NAD + 6-methyl-heptanoyl-ACP  (cytosol)
   Genes: 52242_._4_._peg_._1042 or 52242_._4_._peg_._1759 or 52242_._4_._peg_._1760

174. 6-methyl-heptanoyl-ACP:malonyl-[acyl-carrier-protein] C-acyltransferase (decarboxylating), EC 2.3.1.0
   Malonyl-acyl-carrierprotein- + 6-methyl-heptanoyl-ACP => CO2 + ACP + 8-methyl-3-oxo-nonanoyl-ACP  (cytosol)
   Genes: 52242_._4_._peg_._1032 and 52242_._4_._peg_._1036

175. guanylate kinase (GMP:dATP)
   H+ + dATP + GMP <=> GDP + dADP  (cytosol)
   Genes: 52242_._4_._peg_._2311

176. rxn03282, EC 1.1.1.1
   NAD + 5beta-Cholestane-3alpha,7alpha,26-triol <=> NADH + H+ + 3alpha,7alpha-Dihydroxy-5beta-cholestan-26-al  (cytosol)
   Genes: 52242_._4_._peg_._1118 or 52242_._4_._peg_._1896 or 52242_._4_._peg_._1897

177. RNA transcription
   => RNA transcription  (cytosol)
   Genes: 52242_._4_._peg_._2107 and 52242_._4_._peg_._2251 and 52242_._4_._peg_._2286 and 52242_._4_._peg_._269 and 52242_._4_._peg_._304 and 52242_._4_._peg_._305 and 52242_._4_._peg_._558 and 52242_._4_._peg_._559 and 52242_._4_._peg_._682

178. CDP-diacylglycerol synthetase (n-C12:0), EC 2.7.7.41
   CTP + 1,2-didodecanoyl-sn-glycerol 3-phosphate <=> PPi + H+ + CDP-1,2-didodecanoylglycerol  (cytosol)
   Genes: 52242_._4_._peg_._2256

179. aminopeptidase, EC 3.4.13.18
   H2O + Ala-Leu => L-Alanine + L-Leucine  (cytosol)
   Genes: 52242_._4_._peg_._1309 or 52242_._4_._peg_._2328

180. isotetradecanoyl-lipoteichoic acid synthesis (n=24), linked, unsubstituted, EC 2.7.8.12
   24 CDPglycerol + Diglucosyl-1,2 diisotetradecanoylglycerol <=> 24 CMP + 24 H+ + Isotetradecanoyllipoteichoic acid (n=24), linked, unsubstituted  (cytosol)
   Genes: 52242_._4_._peg_._1183

181. isotetradecanoyl-lipoteichoic acid synthesis (n=24), unlinked, D-alanine substituted
   24 ATP + 24 D-Alanine + Isotetradecanoyllipoteichoic acid (n=24), linked, unsubstituted => 24 PPi + 24 AMP + 48 H+ + Isotetradecanoyllipoteichoic acid (n=24), linked, D-alanine substituted  (cytosol)
   Genes: 52242_._4_._peg_._774

182. isotetradecanoyl-lipoteichoic acid synthesis (n=24), linked, glucose substituted, EC 2.4.1.52
   24 UDP-glucose + Isotetradecanoyllipoteichoic acid (n=24), linked, unsubstituted <=> 24 UDP + Isotetradecanoyllipoteichoic acid (n=24), linked, glucose substituted  (cytosol)
   Genes: 52242_._4_._peg_._1179

183. Secondary_alcohol:NAD+ oxidoreductase, EC 1.1.1.1
   NAD + Secondary alcohol <=> NADH + H+ + Ketone  (cytosol)
   Genes: 52242_._4_._peg_._1118 or 52242_._4_._peg_._1896 or 52242_._4_._peg_._1897

184. Protein biosynthesis
   => Protein biosynthesis  (cytosol)
   Genes: (52242_._4_._peg_._1094 or 52242_._4_._peg_._574) and (52242_._4_._peg_._1431 or 52242_._4_._peg_._282) and 52242_._4_._peg_._1191 and 52242_._4_._peg_._1192 and 52242_._4_._peg_._1193 and 52242_._4_._peg_._149 and 52242_._4_._peg_._1495 and 52242_._4_._peg_._1545 and 52242_._4_._peg_._1570 and 52242_._4_._peg_._1597 and 52242_._4_._peg_._1598 and 52242_._4_._peg_._1699 and 52242_._4_._peg_._1700 and 52242_._4_._peg_._1718 and 52242_._4_._peg_._2068 and 52242_._4_._peg_._2109 and 52242_._4_._peg_._2110 and 52242_._4_._peg_._2116 and 52242_._4_._peg_._217 and 52242_._4_._peg_._2261 and 52242_._4_._peg_._2273 and 52242_._4_._peg_._2276 and 52242_._4_._peg_._230 and 52242_._4_._peg_._2301 and 52242_._4_._peg_._2308 and 52242_._4_._peg_._2331 and 52242_._4_._peg_._2332 and 52242_._4_._peg_._242 and 52242_._4_._peg_._243 and 52242_._4_._peg_._2536 and 52242_._4_._peg_._2546 and 52242_._4_._peg_._2547 and 52242_._4_._peg_._2562 and 52242_._4_._peg_._2563 and 52242_._4_._peg_._2579 and 52242_._4_._peg_._262 and 52242_._4_._peg_._263 and 52242_._4_._peg_._268 and 52242_._4_._peg_._270 and 52242_._4_._peg_._271 and 52242_._4_._peg_._272 and 52242_._4_._peg_._276 and 52242_._4_._peg_._277 and 52242_._4_._peg_._278 and 52242_._4_._peg_._279 and 52242_._4_._peg_._280 and 52242_._4_._peg_._281 and 52242_._4_._peg_._283 and 52242_._4_._peg_._284 and 52242_._4_._peg_._285 and 52242_._4_._peg_._286 and 52242_._4_._peg_._287 and 52242_._4_._peg_._288 and 52242_._4_._peg_._289 and 52242_._4_._peg_._290 and 52242_._4_._peg_._291 and 52242_._4_._peg_._292 and 52242_._4_._peg_._293 and 52242_._4_._peg_._294 and 52242_._4_._peg_._295 and 52242_._4_._peg_._296 and 52242_._4_._peg_._298 and 52242_._4_._peg_._299 and 52242_._4_._peg_._312 and 52242_._4_._peg_._316 and 52242_._4_._peg_._332 and 52242_._4_._peg_._390 and 52242_._4_._peg_._394 and 52242_._4_._peg_._407 and 52242_._4_._peg_._60 and 52242_._4_._peg_._666 and 52242_._4_._peg_._672 and 52242_._4_._peg_._674 and 52242_._4_._peg_._681 and 52242_._4_._peg_._94

185. CDP-diacylglycerol synthetase (n-C16:1), EC 2.7.7.41
   CTP + 1,2-dihexadec-9-enoyl-sn-glycerol 3-phosphate <=> PPi + H+ + CDP-1,2-dihexadec-9-enoylglycerol  (cytosol)
   Genes: 52242_._4_._peg_._2256

186. anteisopentadecanoyl-phosphatidate cytidylyltransferase, EC 2.7.7.41
   CTP + 1,2-dianteisopentadecanoyl-sn-glycerol 3-phosphate <=> PPi + H+ + CDP-1,2-dianteisopentadecanoylglycerol  (cytosol)
   Genes: 52242_._4_._peg_._2256

187. UDPglucosamine 4-epimerase, EC 5.1.3.16
   UDP-glucosamine <=> UDP-galactosamine  (cytosol)
   Genes: 52242_._4_._peg_._2516

188. Arbutin 6-phosphate glucohydrolase, EC 3.2.1.86
   H2O + Arbutin-6P <=> D-glucose-6-phosphate + Quinol  (cytosol)
   Genes: 52242_._4_._peg_._1425 or 52242_._4_._peg_._1426

189. D-glucose-6-phosphate aldose-ketose-isomerase, EC 5.3.1.9
   D-glucose-6-phosphate <=> D-fructose-6-phosphate  (cytosol)
   Genes: 52242_._4_._peg_._1450

190. ITP:D-fructose-6-phosphate 1-phosphotransferase, EC 2.7.1.11
   ITP + D-fructose-6-phosphate <=> H+ + IDP + D-fructose-1,6-bisphosphate  (cytosol)
   Genes: 52242_._4_._peg_._746 or 52242_._4_._peg_._747

191. UTP:D-fructose-6-phosphate 1-phosphotransferase, EC 2.7.1.11
   UTP + D-fructose-6-phosphate <=> UDP + H+ + D-fructose-1,6-bisphosphate  (cytosol)
   Genes: 52242_._4_._peg_._746 or 52242_._4_._peg_._747

192. ADP:D-fructose-6-phosphate 1-phosphotransferase, EC 2.7.1.146
   ADP + D-fructose-6-phosphate <=> AMP + 2 H+ + D-fructose-1,6-bisphosphate  (cytosol)
   Genes: 52242_._4_._peg_._1250

193. CTP:D-fructose-6-phosphate 1-phosphotransferase, EC 2.7.1.11
   CTP + D-fructose-6-phosphate <=> H+ + CDP + D-fructose-1,6-bisphosphate  (cytosol)
   Genes: 52242_._4_._peg_._746 or 52242_._4_._peg_._747

194. D-mannose-6-phosphate aldose-ketose-isomerase, EC 5.3.1.8
   D-mannose-6-phosphate <=> D-fructose-6-phosphate  (cytosol)
   Genes: 52242_._4_._peg_._1444

195. 6-phospho-beta-glucosidase
   H2O + Salicin-6P => D-glucose-6-phosphate + Saligenin  (cytosol)
   Genes: 52242_._4_._peg_._1425 or 52242_._4_._peg_._1426

196. ATP:erythritol 4-phosphotransferase, EC 2.7.1.27
   ATP + Phycite <=> ADP + D-Erythritol 4-phosphate  (cytosol)
   Genes: 52242_._4_._peg_._829 or 52242_._4_._peg_._831

197. 3-Oxooctodecanoyl-ACP:malonyl-[acyl-carrier-protein] C-acyltransferase (decarboxylating), EC 2.3.1.0
   hexadecanoyl-acp + Malonyl-acyl-carrierprotein- => CO2 + ACP + 3-Oxooctodecanoyl-ACP  (cytosol)
   Genes: 52242_._4_._peg_._1032 and 52242_._4_._peg_._1036

198. rxn04132
   H2O + 5-Hydroxyisourate => CO2 + H+ + (R)-Allantoin  (cytosol)

199. anteisopentadecanoyl-lipoteichoic acid synthesis (n=24), linked, unsubstituted, EC 2.7.8.12
   24 CDPglycerol + Diglucosyl-1,2 dianteisopentadecanoylglycerol <=> 24 CMP + 24 H+ + Anteisopentadecanoyllipoteichoic acid (n=24), linked, unsubstituted  (cytosol)
   Genes: 52242_._4_._peg_._1183

200. anteisopentadecanoyl-lipoteichoic acid synthesis (n=24), linked, glucose substituted, EC 2.4.1.52
   24 UDP-glucose + Anteisopentadecanoyllipoteichoic acid (n=24), linked, unsubstituted <=> 24 UDP + Anteisopentadecanoyllipoteichoic acid (n=24), linked, glucose substituted  (cytosol)
   Genes: 52242_._4_._peg_._1179

201. anteisopentadecanoyl-lipoteichoic acid synthesis (n=24), unlinked, D-alanine substituted
   24 ATP + 24 D-Alanine + Anteisopentadecanoyllipoteichoic acid (n=24), linked, unsubstituted => 24 PPi + 24 AMP + 47 H+ + Anteisopentadecanoyllipoteichoic acid (n=24), linked, D-alanine substituted  (cytosol)
   Genes: 52242_._4_._peg_._774

202. ATP:protein-L-histidine N(pi)-phosphotransferase, EC 2.7.13.1
   ATP + Protein histidine <=> ADP + H+ + Protein N-pros-phosphohistidine  (cytosol)
   Genes: 52242_._4_._peg_._1123 or 52242_._4_._peg_._1442 or 52242_._4_._peg_._1915

203. L-Serine hydro-lyase (adding homocysteine), EC 4.2.1.22
   L-Serine + Selenohomocysteine <=> H2O + Selenocystathionine  (cytosol)
   Genes: 52242_._4_._peg_._1019

204. CDP-diacylglycerol synthetase (n-C18:1), EC 2.7.7.41
   CTP + 1,2-dioctadec-11-enoyl-sn-glycerol 3-phosphate <=> PPi + H+ + CDP-1,2-dioctadec-11-enoylglycerol  (cytosol)
   Genes: 52242_._4_._peg_._2256

205. rxn06750, EC 2.4.99.8
   CMP-N-acetylneuraminate + GM2 <=> CMP + H+ + GD2  (cytosol)
   Genes: 52242_._4_._peg_._2319

206. CDP-diacylglycerol synthetase (n-C16:0), EC 2.7.7.41
   CTP + 1,2-dihexadecanoyl-sn-glycerol 3-phosphate <=> PPi + H+ + CDP-1,2-dihexadecanoylglycerol  (cytosol)
   Genes: 52242_._4_._peg_._2256

207. 4-methyl-trans-pent-2-enoyl-ACP:NAD+ oxidoreductase (A-specific), EC 1.3.1.0
   NADH + H+ + 4-methyl-trans-pent-2-enoyl-ACP => NAD + 4-methyl-pentanoyl-ACP  (cytosol)
   Genes: 52242_._4_._peg_._1042 or 52242_._4_._peg_._1759 or 52242_._4_._peg_._1760

208. 4-methyl-pentanoyl-ACP:malonyl-[acyl-carrier-protein] C-acyltransferase (decarboxylating), EC 2.3.1.0
   Malonyl-acyl-carrierprotein- + 4-methyl-pentanoyl-ACP => CO2 + ACP + 6-methyl-3-oxo-heptanoyl-ACP  (cytosol)
   Genes: 52242_._4_._peg_._1032 and 52242_._4_._peg_._1036

209. 12-methyl-trans-tridec-2-enoyl-ACP:NAD+ oxidoreductase (A-specific), EC 1.3.1.0
   NADH + H+ + 12-methyl-trans-tridec-2-enoyl-ACP => NAD + 12-methyl-tridecanoyl-ACP  (cytosol)
   Genes: 52242_._4_._peg_._1042 or 52242_._4_._peg_._1759 or 52242_._4_._peg_._1760

210. 12-methyl-tridecanoyl-ACP:malonyl-[acyl-carrier-protein] C-acyltransferase (decarboxylating), EC 2.3.1.0
   Malonyl-acyl-carrierprotein- + 12-methyl-tridecanoyl-ACP => CO2 + ACP + 14-methyl-3-oxo-pentadecanoyl-ACP  (cytosol)
   Genes: 52242_._4_._peg_._1032 and 52242_._4_._peg_._1036

211. [Protein]-L-serine epimerase, EC 5.1.1.16
   Protein serine <=> [Protein]-D-serine  (cytosol)
   Genes: 52242_._4_._peg_._140

212. ADP:D-ribose-5-phosphate adenylyltransferase, EC 2.7.7.35
   ADP + ribose-5-phosphate <=> Phosphate + ADPribose  (cytosol)
   Genes: 52242_._4_._peg_._1175

213. isopentadecanoyl-lipoteichoic acid synthesis (n=24), linked, unsubstituted, EC 2.7.8.12
   24 CDPglycerol + Diglucosyl-1,2 diisopentadecanoylglycerol <=> 24 CMP + 24 H+ + Isopentadecanoyllipoteichoic acid (n=24), linked, unsubstituted  (cytosol)
   Genes: 52242_._4_._peg_._1183

214. isopentadecanoyl-lipoteichoic acid synthesis (n=24), linked, glucose substituted, EC 2.4.1.52
   24 UDP-glucose + Isopentadecanoyllipoteichoic acid (n=24), linked, unsubstituted <=> 24 UDP + Isopentadecanoyllipoteichoic acid (n=24), linked, glucose substituted  (cytosol)
   Genes: 52242_._4_._peg_._1179

215. isopentadecanoyl-lipoteichoic acid synthesis (n=24), unlinked, D-alanine substituted
   24 ATP + 24 D-Alanine + Isopentadecanoyllipoteichoic acid (n=24), linked, unsubstituted => 24 PPi + 24 AMP + 48 H+ + Isopentadecanoyllipoteichoic acid (n=24), linked, D-alanine substituted  (cytosol)
   Genes: 52242_._4_._peg_._774

216. CMP-N-acetylneuraminate:alpha-N-acetylneuraminyl-2,3-beta-D-galactoside alpha-2,8-N-acetylneuraminyltransferase, EC 2.4.99.8
   CMP-N-acetylneuraminate + alpha-N-Acetylneuraminyl-2,3-beta-D-galactosyl-R <=> CMP + H+ + alpha-N-Acetylneuraminyl-2,8-alpha-N-acetylneuraminyl-2,3-beta-D- galactosyl-R  (cytosol)
   Genes: 52242_._4_._peg_._2319

217. Lysolecithin 2,3-acylmutase, EC 5.4.1.1
   3-Lysolecithin <=> 2-Lysolecithin  (cytosol)
   Genes: 52242_._4_._peg_._1418

218. isopentadecanoyl-phosphatidate cytidylyltransferase, EC 2.7.7.41
   CTP + 1,2-diisopentadecanoyl-sn-glycerol 3-phosphate <=> PPi + H+ + CDP-1,2-diisopentadecanoylglycerol  (cytosol)
   Genes: 52242_._4_._peg_._2256

219. Dihydrolipoamide:NAD+ oxidoreductase, EC 1.8.1.4
   NAD + Dihydrolipoamide <=> NADH + H+ + Lipoamide  (cytosol)
   Genes: 52242_._4_._peg_._718

220. 6-phospho-beta-D-glucosyl-(1->4)-D-glucose 6-phosphoglucohydrolase, EC 3.2.1.86
   H2O + cellobiose 6-phoshate => D-Glucose + D-glucose-6-phosphate  (cytosol)
   Genes: (52242_._4_._peg_._1425 or 52242_._4_._peg_._1426) or (52242_._4_._peg_._1425 or 52242_._4_._peg_._1426)

221. 8-methyl-trans-non-2-enoyl-ACP:NAD+ oxidoreductase (A-specific), EC 1.3.1.0
   NADH + H+ + 8-methyl-trans-non-2-enoyl-ACP => NAD + 8-methyl-nonanoyl-ACP  (cytosol)
   Genes: 52242_._4_._peg_._1042 or 52242_._4_._peg_._1759 or 52242_._4_._peg_._1760

222. 8-methyl-nonanoyl-ACP:malonyl-[acyl-carrier-protein] C-acyltransferase (decarboxylating), EC 2.3.1.0
   Malonyl-acyl-carrierprotein- + 8-methyl-nonanoyl-ACP => CO2 + ACP + 10-methyl-3-oxo-undecanoyl-ACP  (cytosol)
   Genes: 52242_._4_._peg_._1032 and 52242_._4_._peg_._1036

223. myristoyl-lipoteichoic acid synthesis (n=24), linked, unsubstituted, EC 2.7.8.12
   24 CDPglycerol + Diglucosyl-1,2 dimyristoylglycerol <=> 24 CMP + 24 H+ + Myristoyllipoteichoic acid (n=24), linked, unsubstituted  (cytosol)
   Genes: 52242_._4_._peg_._1183

224. myristoyl-lipoteichoic acid synthesis (n=24), unlinked, D-alanine substituted
   24 ATP + 24 D-Alanine + Myristoyllipoteichoic acid (n=24), linked, unsubstituted => 24 PPi + 24 AMP + 50 H+ + Myristoyllipoteichoic acid (n=24), linked, D-alanine substituted  (cytosol)
   Genes: 52242_._4_._peg_._774

225. myristoyl-lipoteichoic acid synthesis (n=24), linked, glucose substituted, EC 2.4.1.52
   24 UDP-glucose + Myristoyllipoteichoic acid (n=24), linked, unsubstituted <=> 24 UDP + Myristoyllipoteichoic acid (n=24), linked, glucose substituted  (cytosol)
   Genes: 52242_._4_._peg_._1179

226. Undecaprenyl-diphospho-N-acetylmuramoyl-(N-acetylglucosamine)-, EC 6.3.1.2
   ATP + NH3 + Undecaprenyl-diphospho-N-acetylmuramoyl--N-acetylglucosamine-L-ala-D-glu-meso-2-6-diaminopimeloyl-D-ala-D-ala => ADP + Phosphate + H+ + Undecaprenyl-diphospho-N-acetylmuramoyl-(N-acetylglucosamine)-L-alanyl-D-glutaminyl-meso-2,6-diaminopimeloyl-D-alanyl-D-alanine  (cytosol)
   Genes: 52242_._4_._peg_._2528

227. CDP-glycerol:poly(glycerophosphate) glycerophosphotransferase, EC 2.7.8.12
   45 CDPglycerol + N-Acetyl-beta-D-mannosaminyl-1,4-N-acetyl-D- glucosaminyldiphosphoundecaprenol <=> 45 CMP + 45 H+ + Prenol-45n teichoic acid  (cytosol)
   Genes: 52242_._4_._peg_._1183 and 52242_._4_._peg_._1183

228. Poly(glycerol-phosphate) alpha-glucosyltransferase, EC 2.4.1.52
   45 UDP-glucose + Prenol-45n teichoic acid <=> 45 UDP + Prenol-45n teichoic acid-glucose substituted  (cytosol)
   Genes: 52242_._4_._peg_._1179

229. D-alanine-poly(phosphoribitol) ligase, EC 6.1.1.13
   45 ATP + 45 D-Alanine + Prenol-45n teichoic acid => 45 PPi + 45 AMP + 90 H+ + Prenol-45n teichoic acid-alanine substituted  (cytosol)
   Genes: 52242_._4_._peg_._771 and 52242_._4_._peg_._772 and 52242_._4_._peg_._774

230. adenylate kinase (Inorganic triphosphate)
   AMP + Triphosphate <=> ADP + PPi  (cytosol)
   Genes: 52242_._4_._peg_._274

231. rxn04133
   H2O + 5-Hydroxyisourate => CO2 + H+ + Allantoin  (cytosol)

232. palmitoyl-lipoteichoic acid synthesis (n=24), linked, unsubstituted, EC 2.7.8.12
   24 CDPglycerol + Diglucosyl-1,2 dipalmitoylglycerol <=> 24 CMP + 24 H+ + Palmitoyllipoteichoic acid (n=24), linked, unsubstituted  (cytosol)
   Genes: 52242_._4_._peg_._1183

233. palmitoyl-lipoteichoic acid synthesis (n=24), linked, glucose substituted, EC 2.4.1.52
   24 UDP-glucose + Palmitoyllipoteichoic acid (n=24), linked, unsubstituted <=> 24 UDP + Palmitoyllipoteichoic acid (n=24), linked, glucose substituted  (cytosol)
   Genes: 52242_._4_._peg_._1179

234. palmitoyl-lipoteichoic acid synthesis (n=24), unlinked, D-alanine substituted
   24 ATP + 24 D-Alanine + Palmitoyllipoteichoic acid (n=24), linked, unsubstituted => 24 PPi + 24 AMP + 48 H+ + Palmitoyllipoteichoic acid (n=24), linked, D-alanine substituted  (cytosol)
   Genes: 52242_._4_._peg_._774

235. hydrogen peroxide reductase (thioredoxin), EC 1.11.1.-
   H2O2 + trdrd => 2 H2O + trdox  (cytosol)
   Genes: Thioredoxin

236. trans-Octodec-2-enoyl-ACP:NAD+ oxidoreductase (A-specific), EC 1.3.1.0
   NADH + H+ + trans-Octodec-2-enoyl-ACP => NAD + Octodecanoyl-ACP  (cytosol)
   Genes: 52242_._4_._peg_._1042 or 52242_._4_._peg_._1759 or 52242_._4_._peg_._1760

237. rxn06759, EC 2.4.99.8
   CMP-N-acetylneuraminate + GM1 <=> CMP + H+ + GD1b  (cytosol)
   Genes: 52242_._4_._peg_._2319

238. CDP-diacylglycerol synthetase (n-C14:0), EC 2.7.7.41
   CTP + 1,2-ditetradecanoyl-sn-glycerol 3-phosphate <=> PPi + H+ + CDP-1,2-ditetradecanoylglycerol  (cytosol)
   Genes: 52242_._4_._peg_._2256

239. 2-dehydropantoate formaldehyde-lyase (3-methyl-2-oxobutanoate-forming), EC 2.1.2.11, 4.1.2.12
   2-Dehydropantoate <=> Formaldehyde + 3-Methyl-2-oxobutanoate  (cytosol)
   Genes: 52242_._4_._peg_._2592

240. formaldehyde:NAD+ oxidoreductase (mycothiol-formylating), EC 1.2.1.-, 1.2.1.66
   NAD + Formaldehyde + Mycothiol <=> NADH + H+ + S-Formylmycothiol  (cytosol)
   Genes: 52242_._4_._peg_._1616

241. 2-octaprenyl-6-methoxyphenol hydroxylase
   O2 + 2-Octaprenyl-6-methoxyphenol => H2O + 2-Octaprenyl-6-methoxy-1,4-benzoquinone  (cytosol)

242. (S)-2-methylbutanoyl-CoA:oxygen 2,3-oxidoreductase, EC 1.3.99.2
   2 H2O + 2 Tiglyl-CoA => O2 + 2 2-Methylbutyryl-CoA  (cytosol)

243. TECA4S
   H2O + 30 UDP-glucose + 30 UDP-N-acetyl-D-galactosamine => 30 UDP + 30 H+ + 30 UMP + tcam  (cytosol)

244. Lysophospholipase L1 (2-acylglycerophosphoglycerol, n-C18:0) (periplasm), EC 3.1.1.5
   H+ + ocdca + Glycerophosphoglycerol => H2O + 1-Acyl-sn-glycero-3-phosphoglycerol octadecanoyl  (cytosol)

245. Phospholipase A2 (phosphatidylglycerol, n-C18:0) (periplasm), EC 3.1.1.4
   H+ + ocdca + 1-Acyl-sn-glycero-3-phosphoglycerol octadecanoyl => H2O + Phosphatidylglycerol dioctadecanoyl  (cytosol)

246. stearoyl-cardiolipin synthase
   2 Phosphatidylglycerol dioctadecanoyl => Glycerol + Stearoylcardiolipin (B. subtilis)  (cytosol)

247. 2-octaprenylphenol hydroxylase
   O2 + 2 2-Octaprenylphenol => 2 2-Octaprenyl-6-hydroxyphenol  (cytosol)

248. trans-hexaprenyltranstransferase, EC 2.5.1.-, 2.5.1.30
   Isopentenyldiphosphate + all-trans-Hexaprenyl diphosphate => PPi + H+ + all-trans-Heptaprenyl diphosphate  (cytosol)

249. rxn12008, EC 2.5.1.-
   Isopentenyldiphosphate + all-trans-Heptaprenyl diphosphate => PPi + H+ + Farnesylfarnesylgeraniol  (cytosol)

250. Adenosine 3',5'-bisphosphate 3'-phosphohydrolase, EC 3.1.3.7
   H2O + Adenosine 3-5-bisphosphate => Phosphate + AMP  (cytosol)

251. Methyltransferase, EC 2.1.1.-
   S-Adenosyl-L-methionine + Tetrahydropteroyltri-L-glutamate => S-Adenosyl-homocysteine + H+ + 5-Methyltetrahydropteroyltri-L-glutamate  (cytosol)
   Genes: 52242_._4_._peg_._1054

252. S-adenosylmethione:2-demthylmenaquinone methyltransferase (menaquinone 7)
   S-Adenosyl-homocysteine + H+ + Menaquinone 7 => S-Adenosyl-L-methionine + 2dmmq7  (cytosol)

253. S-adenosylmethione:2-demethylmenaquinone methyltransferase
   S-Adenosyl-L-methionine + 2-Demethylmenaquinone 8 => S-Adenosyl-homocysteine + H+ + Menaquinone 8  (cytosol)

254. L-Lactate dehydrogenase (menaquinone), EC 1.1.2.3
   L-Lactate + Menaquinone 8 => Pyruvate + Menaquinol 8  (cytosol)
   Genes: 52242_._4_._peg_._1657 or 52242_._4_._peg_._2544 or 52242_._4_._peg_._323

255. 1,4-dihydroxy-2-naphthoate octaprenyltransferase
   NADH + CO2 + PPi + H+ + 2dmmq7 => NAD + 1-4-Dihydroxy-2-naphthoate + all-trans-Heptaprenyl diphosphate  (cytosol)

256. biotin-carboxyl-carrier-protein:carbon-dioxide ligase (ADP-forming), EC 6.3.4.14
   ATP + H2CO3 + Holo-[carboxylase] <=> ADP + Phosphate + H+ + Carboxybiotin-carboxyl-carrier protein  (cytosol)
   Genes: 52242_._4_._peg_._1037 and 52242_._4_._peg_._1039

257. Acetyl-CoA:carbon-dioxide ligase (ADP-forming), EC 6.4.1.2
   Acetyl-CoA + Carboxybiotin-carboxyl-carrier protein => Malonyl-CoA + Holo-[carboxylase]  (cytosol)
   Genes: (52242_._4_._peg_._1040 or 52242_._4_._peg_._1757) and (52242_._4_._peg_._1041 or 52242_._4_._peg_._1758)